1382927.3 (emmamglass/PATHGENN): Nicotinate and nicotinamide metabolism
Organism: Helicobacter pylori oki898
10 reactions and 11 genes.
The model file names no subsystems; reactions are grouped by the subsystem or pathway that their identifiers have in BiGG, VMH, KEGG or MetaCyc, so a group may be only a fragment of its pathway.
Identifiers like saga:M5M_19155 are KEGG genes, often of other species, which seem to stand in for this genome's matching genes.

1. Quinolinate Synthase, EC 2.5.1.72
   Glycerone-phosphate + Iminoaspartate -> 2 H2O + Phosphate + Quinolinate + H+  (cytosol)
   Genes: saga:M5M_19155 or hpyj:HPOKI898_00490

2. Rxnbwi-19.X, EC 2.7.1.23
   ATP + NAD <-> NADP + ADP + H+  (cytosol)
   Genes: hpyj:HPOKI898_07840

3. Nicotinamide-D-ribonucleotide amidohydrolase, EC 3.5.1.42
   Nicotinamide ribonucleotide + H2O <-> NH3 + Nicotinate ribonucleotide  (cytosol)
   Genes: hpyj:HPOKI898_05000

4. Atp:Nicotinamide-Nucleotide Adenylyltransferase, Nucleus, EC 2.7.7.1, 2.7.7.18
   ATP + Nicotinate ribonucleotide -> Deamido-NAD + PPi  (cytosol)
   Genes: hpyj:HPOKI898_07070 or wsu:WS0670

5. Nad(+) Synthetase, EC 6.3.1.5, 6.3.5.1
   ATP + NH3 + Deamido-NAD -> NAD + PPi + AMP + 2 H+  (cytosol)
   Genes: hpyj:HPOKI898_01960

6. Nicotinate D-ribonucleotide phosphohydrolase, EC 3.1.3.5
   H2O + Nicotinate ribonucleotide -> Phosphate + Nicotinate D-ribonucleoside  (cytosol)
   Genes: hpyb:HPOKI102_04860 or tnr:Thena_1171

7. Nicotinate D-ribonucleoside:orthophosphate ribosyltransferase, EC 2.4.2.1
   Nicotinate D-ribonucleoside + Phosphate <-> Niacin + H+ + Ribose 1-phosphate  (cytosol)
   Genes: grl:LPB144_01320 or hpyb:HPOKI102_06220

8. N-Ribosylnicotinamide:orthophosphate ribosyltransferase, EC 2.4.2.1
   N-Ribosylnicotinamide + Phosphate <-> Nicotinamide + H+ + Ribose 1-phosphate  (cytosol)
   Genes: grl:LPB144_01320 or hpyb:HPOKI102_06220

9. Atp:Nicotinamide-Nucleotide Adenylyltransferase, Nucleus, EC 2.7.7.1, 2.7.7.18
   ATP + Nicotinamide ribonucleotide <-> NAD + PPi  (cytosol)
   Genes: hpyj:HPOKI898_07070 or wsu:WS0670

10. Nicotinamide ribonucleotide phosphohydrolase, EC 3.1.3.5
   H2O + Nicotinamide ribonucleotide <-> Phosphate + N-Ribosylnicotinamide  (cytosol)
   Genes: hpyb:HPOKI102_04860 or tnr:Thena_1171